# Cardiolipin Biosynthesis CL(i-13:0/i-13:0/a-13:0/i-14:0)[rac] (SMP0496277)

Organism: Mus musculus
Category: Metabolite Pathway / Metabolic

## Reactions among these elements
1. Dihydroxyacetone phosphate + NADH => Glycerol 3-phosphate + NAD; catalyst: Glycerol-3-phosphate dehydrogenase [NAD(+)], cytoplasmic (Gpd1)
2. Isotridecanoyl-CoA + Glycerol 3-phosphate => Coenzyme A + LysoPA(i-13:0/0:0); catalyst: Glycerol-3-phosphate acyltransferase
3. LysoPA(i-13:0/0:0) + Isotridecanoyl-CoA => PA(i-13:0/i-13:0) + Coenzyme A; catalyst: 1-Acyl-sn-glycerol-3-phosphate acyltransferase epsilon
4. Cytidine triphosphate + PA(i-13:0/i-13:0) => Pyrophosphate + CDP-DG(i-13:0/i-13:0); catalyst: Phosphatidate cytidylyltransferase 2
5. CDP-DG(i-13:0/i-13:0) + Glycerol 3-phosphate => PGP(i-13:0/i-13:0) + Cytidine monophosphate; catalyst: CDP-diacylglycerol--glycerol-3-phosphate 3-phosphatidyltransferase, mitochondrial

## Proteins
Glycerol-3-phosphate dehydrogenase [NAD(+)], cytoplasmic (Gpd1, P13707); Glycerol-3-phosphate dehydrogenase [NAD(+)], cytoplasmic (Gpd1, Q5DTS5); 1-Acyl-sn-glycerol-3-phosphate acyltransferase epsilon (Agpat5, Q9D1E8); 1-acyl-sn-glycerol-3-phosphate acyltransferase epsilon (Agpat5, Q8CGN6); Phosphatidate cytidylyltransferase 2 (Cds2, Q99L43); Phosphatidate cytidylyltransferase 2 (Cds2, Q6NSU1); CDP-diacylglycerol--glycerol-3-phosphate 3-phosphatidyltransferase, mitochondrial (Pgs1, Q8BHF7); CDP-diacylglycerol--glycerol-3-phosphate 3-phosphatidyltransferase, mitochondrial (Pgs1, Q8R4R7); Phosphatidylglycerophosphatase and protein-tyrosine phosphatase 1 (Ptpmt1, Q66GT5); Phosphatidylglycerophosphatase and protein-tyrosine phosphatase 1 (Ptpmt1, Q9D622); Glycerol-3-phosphate acyltransferase; Cardiolipin synthase

## Genes in the diagram
Gpam, Crls1

## Metabolites
CDP-DG(a-13:0/i-14:0); CDP-DG(i-13:0/i-13:0); Coenzyme A; Cytidine monophosphate; Cytidine triphosphate; Dihydroxyacetone phosphate; Glycerol 3-phosphate; Hydrogen Ion; Isotridecanoyl-CoA; LysoPA(i-13:0/0:0); NAD; NADH; PA(i-13:0/i-13:0); PG(16:0/16:0); PGP(i-13:0/i-13:0); Phosphate; Pyrophosphate; Water

## Description
Cardiolipin (CL) is an important component of the inner mitochondrial membrane where it constitutes about 20% of the total lipid composition. It is essential for the optimal function of numerous enzymes that are involved in mitochondrial energy metabolism (Wikipedia). Cardiolipin biosynthesis occurs mainly in the mitochondria, but there also exists an alternative synthesis route for CDP-diacylglycerol that takes place in the endoplasmic reticulum. This second route may supplement this pathway. All membrane-localized enzymes are coloured dark green in the image. First, dihydroxyacetone phosphate (or glycerone phosphate) from glycolysis is used by the cytosolic enzyme glycerol-3-phosphate dehydrogenase [NAD(+)] to synthesize sn-glycerol 3-phosphate. Second, the mitochondrial outer membrane enzyme glycerol-3-phosphate acyltransferase esterifies an acyl-group to the sn-1 position of sn-glycerol 3-phosphate to form 1-acyl-sn-glycerol 3-phosphate (lysophosphatidic acid or LPA). Third, the enzyme 1-acyl-sn-glycerol-3-phosphate acyltransferase converts LPA into phosphatidic acid (PA or 1,2-diacyl-sn-glycerol 3-phosphate) by esterifying an acyl-group to the sn-2 position of the glycerol backbone. PA is then transferred to the inner mitochondrial membrane to continue cardiolipin synthesis. Fourth, magnesium-dependent phosphatidate cytidylyltransferase catalyzes the conversion of PA into CDP-diacylglycerol. Fifth, CDP-diacylglycerol--glycerol-3-phosphate 3-phosphatidyltransferase synthesizes phosphatidylglycerophosphate (PGP). Sixth, phosphatidylglycerophosphatase and protein-tyrosine phosphatase dephosphorylates PGP to form phosphatidylglycerol (PG). Last, cardiolipin synthase catalyzes the synthesis of cardiolipin by transferring a phosphatidyl group from a second CDP-diacylglycerol to PG. It requires a divalent metal cation cofactor.

## References
PMID 3027100, PMID 3755721, PMID 3015943, PMID 1721057, PMID 16682971, PMID 16141072